bin47.mdl (vicru93/Community-scale-metabolic-modelling-in-AD): Inorganic Ion Transport and Metabolism
Organism: an organism or community that the file does not name
12 reactions and 26 genes.
The model file names no subsystems; reactions are grouped by the subsystem or pathway that their identifiers have in BiGG, VMH, KEGG or MetaCyc, so a group may be only a fragment of its pathway.

- H2O [cytosol] + ATP [cytosol] + Cd2+ [cytosol] → ADP [cytosol] + Phosphate [cytosol] + H+ [cytosol] + Cd2+ [extracellular space]. Cadmium-translocating P-type ATPase (EC 3.6.3.46, 3.6.3.3), encoded by bin47.fa_assembly.RAST.CDS.2123 and bin47.fa_assembly.RAST.CDS.1330. MetaNetX MNXR96495.
- H2O [cytosol] + ATP [cytosol] + Phosphate [extracellular space] → ADP [cytosol] + 2 Phosphate [cytosol] + H+ [cytosol]. phosphate-transporting ATPase (EC 7.3.2.1, 3.6.3.27), encoded by (bin47.fa_assembly.RAST.CDS.217 and bin47.fa_assembly.RAST.CDS.220 and bin47.fa_assembly.RAST.CDS.217_mRNA and bin47.fa_assembly.RAST.CDS.220_mRNA and bin47.fa_assembly.RAST.CDS.219 and bin47.fa_assembly.RAST.CDS.218_mRNA and bin47.fa_assembly.RAST.CDS.219_mRNA and bin47.fa_assembly.RAST.CDS.218) or (bin47.fa_assembly.RAST.CDS.439_mRNA and bin47.fa_assembly.RAST.CDS.62 and bin47.fa_assembly.RAST.CDS.439 and bin47.fa_assembly.RAST.CDS.62_mRNA and bin47.fa_assembly.RAST.CDS.1502 and bin47.fa_assembly.RAST.CDS.1502_mRNA). MetaNetX MNXR102870.
- H2O [cytosol] + ATP [cytosol] + Cu2+ [cytosol] → ADP [cytosol] + Phosphate [cytosol] + Cu2+ [extracellular space] + H+ [cytosol]. Copper-transporting ATPase (EC 3.6.3.-, 3.6.3.4), encoded by bin47.fa_assembly.RAST.CDS.2123 and bin47.fa_assembly.RAST.CDS.1330. MetaNetX MNXR96950.
- H+ [cytosol] + 2 Cl- [extracellular space] ⇌ H+ [extracellular space] + 2 Cl- [cytosol]. Chloride/proton antiport, encoded by bin47.fa_assembly.RAST.CDS.2205_mRNA and bin47.fa_assembly.RAST.CDS.2205. MetaNetX MNXR96796.
- H2O [cytosol] + ATP [cytosol] + Hg2+ [cytosol] → ADP [cytosol] + Phosphate [cytosol] + H+ [cytosol] + Hg2+ [extracellular space]. Mercury (Hg+2) ABC transporter (periplasm), encoded by bin47.fa_assembly.RAST.CDS.2123 and bin47.fa_assembly.RAST.CDS.1330. MetaNetX MNXR100623.
- H2O [cytosol] + ATP [cytosol] + fe3 [extracellular space] → ADP [cytosol] + Phosphate [cytosol] + H+ [cytosol] + fe3 [cytosol]. ATP phosphohydrolase (ferric-ion-transporting) (EC 3.6.3.30), no gene assigned. Rhea 12333; MetaNetX MNXR99525.
- O2 [extracellular space] → O2 [cytosol]. O2 transport via diffusion, no gene assigned. MetaNetX MNXR102090.
- Enterobactin + fe3 ⇌ Fe-enterochlin in the extracellular space. enterobactin Fe(III) binding (spontaneous), no gene assigned. MetaNetX MNXR135812.
- NO [cytosol] ⇌ NO [extracellular space]. nitric oxide transport via diffusion (extracellular to periplasm), no gene assigned. MetaNetX MNXR125235.
- Nitrous oxide [cytosol] ⇌ Nitrous oxide [extracellular space]. nitrious oxide transport via diffusion (extracellular to periplasm), no gene assigned. MetaNetX MNXR101797.
- H2O [cytosol] + ATP [cytosol] + Zn2+ [extracellular space] → ADP [cytosol] + Phosphate [cytosol] + Zn2+ [cytosol] + H+ [cytosol]. zinc transport via ABC system (EC 3.A.1.15.-, 7.2.2.s), encoded by bin47.fa_assembly.RAST.CDS.1432_mRNA and bin47.fa_assembly.RAST.CDS.1430 and bin47.fa_assembly.RAST.CDS.1432 and bin47.fa_assembly.RAST.CDS.1431_mRNA and bin47.fa_assembly.RAST.CDS.1430_mRNA and bin47.fa_assembly.RAST.CDS.1431. Rhea 29796; MetaNetX MNXR105281.
- H2O [cytosol] + ATP [cytosol] + Zn2+ [cytosol] ⇌ ADP [cytosol] + Phosphate [cytosol] + Zn2+ [extracellular space] + H+ [cytosol]. Zn2+-exporting ATPase (EC 3.6.3.5), encoded by bin47.fa_assembly.RAST.CDS.2552 and bin47.fa_assembly.RAST.CDS.2552_mRNA. Rhea 20622; MetaNetX MNXR105277.

Genes: bin47.fa_assembly.RAST.CDS.2123, bin47.fa_assembly.RAST.CDS.1330, bin47.fa_assembly.RAST.CDS.217, bin47.fa_assembly.RAST.CDS.220, bin47.fa_assembly.RAST.CDS.217_mRNA, bin47.fa_assembly.RAST.CDS.220_mRNA, bin47.fa_assembly.RAST.CDS.219, bin47.fa_assembly.RAST.CDS.218_mRNA, bin47.fa_assembly.RAST.CDS.219_mRNA, bin47.fa_assembly.RAST.CDS.218, bin47.fa_assembly.RAST.CDS.439_mRNA, bin47.fa_assembly.RAST.CDS.62, bin47.fa_assembly.RAST.CDS.439, bin47.fa_assembly.RAST.CDS.62_mRNA, bin47.fa_assembly.RAST.CDS.1502, bin47.fa_assembly.RAST.CDS.1502_mRNA, bin47.fa_assembly.RAST.CDS.1432_mRNA, bin47.fa_assembly.RAST.CDS.1430, bin47.fa_assembly.RAST.CDS.1432, bin47.fa_assembly.RAST.CDS.1431_mRNA, bin47.fa_assembly.RAST.CDS.1430_mRNA, bin47.fa_assembly.RAST.CDS.1431, bin47.fa_assembly.RAST.CDS.2205_mRNA, bin47.fa_assembly.RAST.CDS.2205, bin47.fa_assembly.RAST.CDS.2552, bin47.fa_assembly.RAST.CDS.2552_mRNA